Lactobacillus hamsteri DSM 5661 = JCM 6256 (Tjmoutinho/Lactobacillus): Cysteine and methionine metabolism
Organism: Lactobacillus hamsteri DSM 5661 = JCM 6256
4 reactions and 6 genes.
The model file names no subsystems; reactions are grouped by the subsystem or pathway that their identifiers have in BiGG, VMH, KEGG or MetaCyc, so a group may be only a fragment of its pathway.

1. Methylthioadenosine methylthioribohydrolase, EC 3.2.2.16, 3.2.2.9
   H2O + 5-Methylthioadenosine <-> Adenine + 5-Methylthio-D-ribose  (cytosol)
   Genes: 1423754_._3_._peg_._331 and 1423754_._3_._peg_._331

2. S-Adenosyl-L-homocysteine homocysteinylribohydrolase, EC 3.2.2.9
   H2O + S-Adenosyl-homocysteine <-> Adenine + S-Ribosylhomocysteine  (cytosol)
   Genes: 1423754_._3_._peg_._331 and 1423754_._3_._peg_._331

3. ATP:L-methionine S-adenosyltransferase, EC 2.5.1.6
   H2O + ATP + L-Methionine -> Phosphate + PPi + S-Adenosyl-L-methionine + H+  (cytosol)
   Genes: 1423754_._3_._peg_._1531

4. 3-Mercaptolactate:NAD+ oxidoreductase, EC 1.1.1.27
   NAD + 3-Mercaptolactate <-> NADH + H+ + Mercaptopyruvate  (cytosol)
   Genes: 1423754_._3_._peg_._1003 or 1423754_._3_._peg_._1254 or 1423754_._3_._peg_._1586 or 1423754_._3_._peg_._1709

Genes: 1423754_._3_._peg_._331, 1423754_._3_._peg_._1531, 1423754_._3_._peg_._1003, 1423754_._3_._peg_._1254, 1423754_._3_._peg_._1586, 1423754_._3_._peg_._1709